One subsystem of AGORA2 Salmonella enterica subsp enterica serovar Montevideo str CT 02035320, a genome-scale metabolic model of Salmonella enterica subsp enterica serovar Montevideo str CT 02035320, version 2.01: 36 reactions and 28 genes.

- ATP + Cobinamide + H+ <-> Adenosyl cobinamide + triphosphate(5-) in the cytosol. Cobinamide adenyltransferase (EC 2.5.1.17), encoded by QX46_RS10795.
- Adenosyl cobinamide + ATP -> Adenosyl cobinamide phosphate + ADP + H+ in the cytosol. Adenosyl cobinamide kinase (EC 2.7.1.156), encoded by QX46_RS00330.
- Adenosyl cobinamide phosphate + GTP + H+ -> Adenosine-GDP-cobinamide + Diphosphate in the cytosol. Adenosyl cobinamide phosphate guanyltransferase (EC 2.7.1.156), encoded by 984242.3.69_35.peg.
- Adenosine-GDP-cobinamide + N1-(alpha-D-ribosyl)-5,6-dimethylbenzimidazole -> Adenosylcobalamin + GMP + H+ in the cytosol. Adenosylcobalamin 5-phosphate synthase (EC 3.1.3.73), encoded by 984242.3.70_37.peg.
- Adenosyl cobinamide + GTP -> Adenosyl cobinamide phosphate + GDP + H+ in the cytosol. Adenosyl cobinamide kinase (GTP) (EC 2.7.1.156), encoded by QX46_RS00330.
- 2 Cob(I)alamin + H+ + NAD+ <-> 2 Cob(II)alamin + NADH in the cytosol. NADH cobIIalamin oxidoreductase (EC 1.16.1.4), encoded by QX46_RS00155.
- S-Adenosyl-L-methionine + cobalt-precorrin 3 -> S-Adenosyl-L-homocysteine + cobalt-precorrin 4 in the cytosol. precorrin-3B C17-methyltransferase (EC 2.1.1.131), encoded by 984242.3.59_9.peg or 984242.3.60_9.peg.
- S-Adenosyl-L-methionine + Precorrin 1 <-> S-Adenosyl-L-homocysteine + dihydrosirohydrochlorin in the cytosol. S adenosyl L methionine precorrin 1 C methyltransferase, encoded by QX46_RS16760.
- S-Adenosyl-L-methionine + Uroporphyrinogen III <-> S-Adenosyl-L-homocysteine + H+ + Precorrin 1 in the cytosol. S adenosyl L methionine uroporphyrinogen III C methyltransferase, encoded by QX46_RS16760.
- S-Adenosyl-L-methionine + dihydrosirohydrochlorin -> S-Adenosyl-L-homocysteine + H+ + Precorrin 3 A in the cytosol. precorrin-2 C20-methyltransferase (EC 2.1.1.130), encoded by 984242.3.63.peg.
- dihydrosirohydrochlorin + NAD+ -> H+ + NADH + sirohydrochlorin in the cytosol. sirohydrochlorin dehydrogenase (NAD) (EC 1.3.1.76, 2.1.1.107), encoded by 984242.3.3414_1_2.peg or 984242.3.3414_1_2.peg.
- Co2+ + sirohydrochlorin -> cobalt-precorrin 2 + H+ in the cytosol. sirohydrochlorin cobaltochelatase, irreversible (EC 4.99.1.3), encoded by 984242.3.62_3.peg.
- Fe2+ + sirohydrochlorin -> 3 H+ + Siroheme in the cytosol. sirohydrochlorin ferrochelatase (EC 2.1.1.107, 1.3.1.76, 4.99.1.4), encoded by QX46_RS00295 or QX46_RS16760.
- S-Adenosyl-L-methionine + cobalt-precorrin 4 -> S-Adenosyl-L-homocysteine + cobalt-precorrin 5 + H+ in the cytosol. precorrin-4 C11-methyltransferase (EC 2.1.1.133), no gene assigned.
- S-Adenosyl-L-methionine + cobalt-precorrin 5 + H2O -> Acetaldehyde + S-Adenosyl-L-homocysteine + cobalt-precorrin 6 + H+ in the cytosol. precorrin-5 C1-methyltransferase (EC 2.1.1.-), no gene assigned.
- cobalt-precorrin 6 + H+ + NADPH -> cobalt-dihydro-precorrin 6 + NADP+ in the cytosol. precorrin-6A reductase (EC 1.3.1.54), encoded by 984242.3.61_15.peg.
- 2 S-Adenosyl-L-methionine + cobalt-dihydro-precorrin 6 -> 2 S-Adenosyl-L-homocysteine + CO2 + cobalt-precorrin 8 + H+ in the cytosol. precorrin-6Y C5,15-methyltransferase (decarboxylating) (EC 2.1.1.132), encoded by 984242.3.56_21.peg.
- cobalt-precorrin 8 <-> Cobyrinate in the cytosol. precorrin-8X methylmutase (EC 5.4.1.2), encoded by 984242.3.54_24.peg.
- 2 ATP + Cobyrinate + 2 L-glutamine + H2O -> 2 ADP + Cob(II)yrinate a,c diamide + 2 L-glutamate + H+ + Diphosphate in the cytosol. Cob(II)yrinate a,c-diamide synthase (glutamine-hydrolysing) (EC 6.3.1.-), encoded by 984242.3.52_27.peg.
- 2 Cob(II)yrinate a,c diamide + NADH -> 2 Cob(I)yrinate a,c diamide + H+ + NAD+ in the cytosol. cob(II)yrinic acid a,c-diamide reductase (EC 1.16.8.1), no gene assigned.
- ATP + Cob(I)yrinate a,c diamide + H+ -> Adenosyl cobyrinate diamide + triphosphate(5-) in the cytosol. cob(I)yrinic acid a,c-diamide adenosyltransferase (EC 2.5.1.17), encoded by 984242.3.2211_29.peg or 984242.3.37_31.peg.
- Adenosyl cobyrinate diamide + 4 ATP + 4 L-glutamine + 4 H2O -> adenosyl-cobyric acid + 4 ADP + 4 L-glutamate + 4 H+ + 4 phosphate in the cytosol. adenosylcobyric acid synthase (glutamine-hydrolysing) (EC 6.3.5.10), encoded by 984242.3.68.peg.
- adenosyl-cobyric acid + 1-Aminopropan-2-ol + ATP -> Adenosyl cobinamide + ADP + H+ + phosphate in the cytosol. adenosylcobinamide-phosphate synthase (EC 6.3.1.10), encoded by 984242.3.1972.peg.
- adenosyl-cobyric acid + D-1-Aminopropan-2-ol O-phosphate + ATP -> Adenosyl cobinamide phosphate + ADP + H+ + phosphate in the cytosol. adenosylcobinamide-phosphate synthase (EC 6.3.1.10), encoded by 984242.3.53_33.peg.
- S-Adenosyl-L-methionine + Cobalt-precorrin-5b -> S-Adenosyl-L-homocysteine + cobalt-precorrin 6 in the cytosol. Precorrin-5 C1-methyltransferase, step 2, encoded by 984242.3.55_13.peg.
- 2 S-Adenosyl-L-methionine + Coproporphyrinogen III -> 2 CO2 + 2 5-Deoxyadenosine + 2 L-methionine + Protoporphyrinogen IX in the cytosol. Oxygen Independent coproporphyrinogen-III oxidase (EC 1.3.99.22), encoded by QX46_RS10905.
- 3 Fumarate + Protoporphyrinogen IX -> Protoporphyrin + 3 Succinate in the cytosol. protoporphyrinogen oxidase (anaerobic) (EC 1.3.3.4), encoded by QX46_RS11480.
- ATP + L-threonine -> ADP + H+ + L-Threonine O-3-phosphate in the cytosol. L threonine kinase (EC 2.7.1.177), no gene assigned.
- H+ + L-Threonine O-3-phosphate -> D-1-Aminopropan-2-ol O-phosphate + CO2 in the cytosol. threonine-phosphate decarboxylase (EC 4.1.1.81), encoded by 984242.3.901.peg.
- S-Adenosyl-L-methionine + Precorrin 3B -> S-Adenosyl-L-homocysteine + 3 H+ + Precorrin 4 in the cytosol. precorrin-3B C17-methyltransferase (EC 2.1.1.131), encoded by 984242.3.59_9.peg or 984242.3.60_9.peg.
- S-Adenosyl-L-methionine + Precorrin 4 -> S-Adenosyl-L-homocysteine + H+ + Precorrin 5 in the cytosol. precorrin-4 C11-methyltransferase (EC 2.1.1.133), encoded by 984242.3.58.peg.
- H+ + NADPH + Precorrin 6A -> NADP+ + Precorrin 6B in the cytosol. precorrin-6A reductase (EC 1.3.1.54), encoded by 984242.3.61_15.peg.
- 2 S-Adenosyl-L-methionine + Precorrin 6B -> 2 S-Adenosyl-L-homocysteine + CO2 + 2 H+ + Precorrin 8 in the cytosol. precorrin-6Y C5,15-methyltransferase (decarboxylating) (EC 2.1.1.132), encoded by 984242.3.57_17.peg.
- H+ + Precorrin 8 -> Hydrogenobyrinate in the cytosol. precorrin-8X methylmutase (EC 5.4.1.2), encoded by 984242.3.54_24.peg.
- 2 ATP + 2 L-glutamine + H2O + Hydrogenobyrinate -> 2 ADP + 2 L-glutamate + H+ + Hydrogenobyrinate a,c diamide + Diphosphate in the cytosol. Hydrogenobyrinate  <=> Hydrogenobyrinate a,c diamide (EC 6.3.5.9, 6.3.5.11), encoded by 984242.3.52_27.peg.
- N1-(5-Phospho-alpha-D-ribosyl)-5,6-dimethylbenzimidazole + H2O -> phosphate + N1-(alpha-D-ribosyl)-5,6-dimethylbenzimidazole in the cytosol. alpha-ribazole 5-phosphate phosphatase (EC 3.1.3.-), encoded by QX46_RS04370.

Genes: 984242.3.69_35.peg, 984242.3.1972.peg, 984242.3.53_33.peg, 984242.3.68.peg, QX46_RS00330, 984242.3.70_37.peg, QX46_RS10795, QX46_RS00155, 984242.3.59_9.peg, 984242.3.60_9.peg, 984242.3.55_13.peg, 984242.3.56_21.peg, 984242.3.61_15.peg, 984242.3.54_24.peg, QX46_RS10905, 984242.3.2211_29.peg, 984242.3.37_31.peg, 984242.3.52_27.peg, QX46_RS16760, 984242.3.58.peg, 984242.3.63.peg, 984242.3.57_17.peg, QX46_RS11480, QX46_RS04370, 984242.3.62_3.peg, 984242.3.3414_1_2.peg, QX46_RS00295, 984242.3.901.peg

Subsystem: Vitamin B12 metabolism